# C5-Branched dibasic acid metabolism - Klebsiella michiganensis KCTC 1686
KEGG pathway kox00660
Organism: Klebsiella michiganensis KCTC 1686 (Prokaryotes > Bacteria > Enterobacteria > Klebsiella)
The steps and any description are KEGG's general ones. This genome's genes are matched to them by orthology.
Class: Metabolism > Carbohydrate metabolism

Isoleucine biosynthesis, pyruvate => 2-oxobutanoate (module M00535, partly present)
(1) Pyruvate => (R)-2-Methylmalate. Reaction R07399. No gene is listed for this step.
(2) (R)-2-Methylmalate <=> 2-Methylmaleate. (R)-2-Methylmalate <=> 2-Methylmaleate + H2O (R03896, EC 4.2.1.35). Catalysed by 3-isopropylmalate/(R)-2-methylmalate dehydratase large subunit: KOX_10845; 3-isopropylmalate/(R)-2-methylmalate dehydratase small subunit: leuD (KOX_10840).
(3) 2-Methylmaleate <=> D-erythro-3-Methylmalate. 2-Methylmaleate + H2O <=> D-erythro-3-Methylmalate (R03898, EC 4.2.1.35). Catalysed by 3-isopropylmalate/(R)-2-methylmalate dehydratase large subunit: KOX_10845; 3-isopropylmalate/(R)-2-methylmalate dehydratase small subunit: leuD.
(4) D-erythro-3-Methylmalate <=> 2-Oxobutanoate. 2-Oxobutanoate + CO2 + NADH + H+ <=> D-erythro-3-Methylmalate + NAD+ (R00994, EC 1.1.1.85). Catalysed by 3-isopropylmalate dehydrogenase: KOX_10850.

Further reactions
Pyruvate => (S)-2-Acetolactate. (S)-2-Acetolactate + CO2 <=> 2 Pyruvate (R00226, EC 2.2.1.6). Catalysed by acetolactate synthase I/II/III large subunit: KOX_07445, KOX_06430, KOX_10865, KOX_22370; acetolactate synthase I/III small subunit: KOX_06425, ilvH (KOX_10870); acetolactate synthase II small subunit: ilvM (KOX_07450).
(S)-2-Acetolactate => (R)-Acetoin. (S)-2-Acetolactate <=> (R)-Acetoin + CO2 (R02948, EC 4.1.1.5). Catalysed by acetolactate decarboxylase: KOX_22365.
L-threo-3-Methylaspartate <=> L-Glutamate (R00262, EC 5.4.99.1). Catalysed by methylaspartate mutase sigma subunit: KOX_14680; methylaspartate mutase epsilon subunit: KOX_14670.
Itaconate <=> Itaconyl-CoA. ATP + Itaconate + CoA <=> ADP + Orthophosphate + Itaconyl-CoA (R02404, EC 6.2.1.5). Catalysed by succinyl-CoA synthetase alpha subunit: KOX_14605; succinyl-CoA synthetase beta subunit: sucC (KOX_14600).
L-threo-3-Methylaspartate => Mesaconate. L-threo-3-Methylaspartate <=> Mesaconate + Ammonia (R03696, EC 4.3.1.2). Catalysed by methylaspartate ammonia-lyase: KOX_14665.
